Cell wall biosynthesis in Salmonella enterica subsp enterica serovar Newport str CVM 19447
Subsystem of AGORA2 Salmonella enterica subsp enterica serovar Newport str CVM 19447, a genome-scale metabolic model of Salmonella enterica subsp enterica serovar Newport str CVM 19447, version 2.01. It holds 38 reactions and 40 genes.

1. R07384 (CDPEAS)
   CMP + 2 proton + Plasmenylethanolamine ⇌ 1-Alkenyl-2-acylglycerol + CDP-ethanolamine(1-)  (cytosol)
   Genes: SEEN447_RS26290 or WP_000964141.1

2. Ethanolamine ammonia-lyase (ETHAAL), EC 4.3.1.7
   Ethanolamine → Acetaldehyde + Ammonium  (cytosol)
   Genes: (WP_000769990.1 or SEEN447_RS42310) or (SEEN447_RS42315 or WP_000372354.1) or (SEEN447_RS37010 or WP_000423763.1)

3. Ethanolamine phosphorylase (ETHAP), EC 4.99.1.-
   Ethanolamine + hydrogenphosphate → (2-Aminoethyl)phosphonate + Hydrogen peroxide  (cytosol)
   Genes: SEEN447_RS24895 or SEEN447_RS35040

4. glucosamine-1-phosphate N-acetyltransferase (G1PACT), EC 2.3.1.157
   Acetyl-CoA + D-Glucosamine 1-phosphate → N-Acetyl-D-glucosamine 1-phosphate + Coenzyme A + proton  (cytosol)
   Genes: 796737.3.174_5_4.peg

5. glutamine synthetase (uaaAgld) (GLNSP1), EC 6.3.1.2
   ATP + Ammonium + Undecaprenyl-diphospho-N-acetylmuramoyl-(N-acetylglucosamine)-L-alanyl-D-glutamyl-L-lysyl-D-alanyl-D-alanine → ADP + proton + hydrogenphosphate + Undecaprenyl-diphospho-N-acetylmuramoyl-(N-acetylglucosamine)-L-alanyl-D-glutaminyl-L-lysyl-D-alanyl-D-alanine  (cytosol)
   Genes: SEEN447_RS23585

6. Hexadecanoyl(palmitoyl)-glycerol-3-phosphate O-acyltransferase (HDG3PACT)
   Glycerol 3-phosphate + fa6coa,Iso-C16:0 CoA Isohexadecanoyl-CoA ⇌ 1-hexadecanoyl-sn-glycerol 3-phosphate + Coenzyme A  (cytosol)
   Genes: (SEEN447_RS39435 or WP_001272784.1) or (SEEN447_RS36820 and SEEN447_RS31240)

7. phosphoglucosamine mutase (PGAMT), EC 5.4.2.10
   D-Glucosamine 1-phosphate ⇌ D-Glucosamine 6-phosphate  (cytosol)
   Genes: 796737.3.1892_3.peg

8. Stearoyl-glycerol-3-phosphate O-acyltransferase (SGAT)
   Glycerol 3-phosphate + Stearoyl-CoA (n-C18:0CoA) → 1-octadecanoyl-sn-glycerol 3-phosphate + Coenzyme A  (cytosol)
   Genes: (SEEN447_RS39435 or WP_001272784.1) or (SEEN447_RS31240 and SEEN447_RS36820)

9. Tetradecanoyl-CoA(myristoyl)-glycerol-3-phosphate O-acyltransferase (TDG3PACT)
   Glycerol 3-phosphate + Tetradecanoyl-CoA (n-C14:0CoA) ⇌ 1-tetradecanoyl-sn-glycerol 3-phosphate + Coenzyme A  (cytosol)
   Genes: (SEEN447_RS39435 or WP_001272784.1) or (SEEN447_RS31240 and SEEN447_RS36820)

10. dTDP-4-amino-4,6-dideoxy-D-glucose transaminase (TDPAGTA), EC 2.6.1.59
   dTDP-4-dehydro-6-deoxy-alpha-D-glucose(2-) + L-glutamate → 2-Oxoglutarate + dTDP-4-amino-4,6-dideoxy-D-galactose  (cytosol)
   Genes: SEEN447_RS44765

11. dTDP-4-amino-4,6-dideoxy-D-glucose acetyltransferase (TDPADGAT), EC 2.3.1.210
   Acetyl-CoA + dTDP-4-amino-4,6-dideoxy-D-galactose → Coenzyme A + dTDP-4-acetamido-4,6-dideoxy-D-galactose + proton  (cytosol)
   Genes: SEEN447_RS44760

12. DTDP-4-Dehydrorhamnose 3, 5-Epimerase (TDPDRE), EC 5.1.3.13
   dTDP-4-dehydro-6-deoxy-alpha-D-glucose(2-) → dTDP-4-dehydro-6-deoxy-L-mannose(2-)  (cytosol)
   Genes: WP_001533109.1 or SEEN447_RS34695

13. myristoyl-lipoteichoic acid synthesis (n=24), linked, N-acetylglucosamine substituted (TECA5S140), EC 2.7.8.-
   Myristoyllipoteichoic acid (n=24), linked, unsubstituted + 24 UDP-N-acetyl-alpha-D-glucosamine(2-) ⇌ 24 proton + Myristoyllipoteichoic acid (n=24), linked, N-acetyl-D-glucosamine + 24 UDP  (cytosol)
   Genes: SEEN447_RS44730

14. palmitoyl-lipoteichoic acid synthesis (n=24), linked, N-acetylglucosamine substituted (TECA5S160), EC 2.7.8.-
   Palmitoyllipoteichoic acid (n=24), linked, unsubstituted + 24 UDP-N-acetyl-alpha-D-glucosamine(2-) ⇌ 24 proton + Palmitoyllipoteichoic acid (n=24), linked, N-acetyl-D-glucosamine + 24 UDP  (cytosol)
   Genes: SEEN447_RS44730

15. stearoyl-lipoteichoic acid synthesis (n=24), linked, N-acetylglucosamine substituted (TECA5S180), EC 2.7.8.-
   Stearoyllipoteichoic acid (n=24), linked, unsubstituted + 24 UDP-N-acetyl-alpha-D-glucosamine(2-) ⇌ 24 proton + Stearoyllipoteichoic acid (n=24), linked, N-acetyl-D-glucosamine + 24 UDP  (cytosol)
   Genes: SEEN447_RS44730

16. anteisopentadecanoyl-lipoteichoic acid synthesis (n=24), linked, N-acetylglucosamine substituted (TECA5SAI15), EC 2.7.8.-
   Anteisopentadecanoyllipoteichoic acid (n=24), linked, unsubstituted + 24 UDP-N-acetyl-alpha-D-glucosamine(2-) ⇌ Anteisopentadecanoyllipoteichoic acid (n=24), linked, N-acetyl-D-glucosamine + 24 proton + 24 UDP  (cytosol)
   Genes: SEEN447_RS44730

17. anteisoheptadecanoyl-lipoteichoic acid synthesis (n=24), linked, N-acetylglucosamine substituted (TECA5SAI17), EC 2.7.8.-
   Anteisoheptadecanoyllipoteichoic acid (n=24), linked, unsubstituted + 24 UDP-N-acetyl-alpha-D-glucosamine(2-) ⇌ Anteisoheptadecanoyllipoteichoic acid (n=24), linked, N-acetyl-D-glucosamine + 24 proton + 24 UDP  (cytosol)
   Genes: SEEN447_RS44730

18. isotetradecanoyl-lipoteichoic acid synthesis (n=24), linked, N-acetylglucosamine substituted (TECA5SI14), EC 2.7.8.-
   Isotetradecanoyllipoteichoic acid (n=24), linked, unsubstituted + 24 UDP-N-acetyl-alpha-D-glucosamine(2-) ⇌ 24 proton + Isotetradecanoyllipoteichoic acid (n=24), linked, N-acetyl-D-glucosamine + 24 UDP  (cytosol)
   Genes: SEEN447_RS44730

19. isopentadecanoyl-lipoteichoic acid synthesis (n=24), linked, N-acetylglucosamine substituted (TECA5SI15), EC 2.7.8.-
   Isopentadecanoyllipoteichoic acid (n=24), linked, unsubstituted + 24 UDP-N-acetyl-alpha-D-glucosamine(2-) ⇌ 24 proton + Isopentadecanoyllipoteichoic acid (n=24), linked, N-acetyl-D-glucosamine + 24 UDP  (cytosol)
   Genes: SEEN447_RS44730

20. isohexadecanoyl-lipoteichoic acid synthesis (n=24), linked, N-acetylglucosamine substituted (TECA5SI16), EC 2.7.8.-
   Isohexadecanoyllipoteichoic acid (n=24), linked, unsubstituted + 24 UDP-N-acetyl-alpha-D-glucosamine(2-) ⇌ 24 proton + Isohexadecanoyllipoteichoic acid (n=24), linked, N-acetyl-D-glucosamine + 24 UDP  (cytosol)
   Genes: SEEN447_RS44730

21. isoheptadecanoyl-lipoteichoic acid synthesis (n=24), linked, N-acetylglucosamine substituted (TECA5SI17), EC 2.7.8.-
   Isoheptadecanoyllipoteichoic acid (n=24), linked, unsubstituted + 24 UDP-N-acetyl-alpha-D-glucosamine(2-) ⇌ 24 proton + Isoheptadecanoyllipoteichoic acid (n=24), linked, N-acetyl-D-glucosamine + 24 UDP  (cytosol)
   Genes: SEEN447_RS44730

22. UDP-N-acetylenolpyruvoylglucosamine reductase (UAPGR), EC 1.1.1.158
   proton + Nicotinamide adenine dinucleotide phosphate - reduced + UDP-N-acetyl-3-O-(1-carboxyvinyl)-D-glucosamine → Nicotinamide adenine dinucleotide phosphate + UDP-N-acetylmuramate  (cytosol)
   Genes: SEEN447_RS38355 or WP_000149788.1

23. UDP-N-acetylmuramoyl-L-alanine synthetase (UAMAS), EC 6.3.2.8
   L-alanine + ATP + UDP-N-acetylmuramate → ADP + proton + hydrogenphosphate + UDP-N-acetylmuramoyl-L-alanine  (cytosol)
   Genes: SEEN447_RS26310 or (WP_000919233.1 or WP_000167222.1)

24. UDP-N-acetylmuramoyl-L-alanyl-D-glutamate synthetase (UAMAGS), EC 6.3.2.9
   ATP + D-Glutamate + UDP-N-acetylmuramoyl-L-alanine → ADP + proton + hydrogenphosphate + UDP-N-acetylmuramoyl-L-alanyl-D-glutamate  (cytosol)
   Genes: SEEN447_RS26295

25. UDP-N-acetylmuramoyl-L-alanyl-D-glutamate:L-lysine ligase (AMAGLL)
   ATP + L-lysine + UDP-N-acetylmuramoyl-L-alanyl-D-glutamate ⇌ ADP + proton + hydrogenphosphate + UDP-N-acetylmuramoyl-L-alanyl-alpha-D-glutamyl-L-lysine  (cytosol)
   Genes: WP_001531806.1 or SEEN447_RS32010

26. UDP-N-acetylmuramoyl-L-alanyl-D-glutamyl-meso-2,6-diaminopimelate synthetase (UAAGDS), EC 6.3.2.13
   meso-2,6-Diaminoheptanedioate + ATP + UDP-N-acetylmuramoyl-L-alanyl-D-glutamate → ADP + proton + hydrogenphosphate + UDP-N-acetylmuramoyl-L-alanyl-D-gamma-glutamyl-meso-2,6-diaminopimelate  (cytosol)
   Genes: SEEN447_RS26280

27. UDP-N-acetylmuramoyl-L-alanyl-D-glutamyl-meso-2,6-diaminopimeloyl-D-alanyl-D-alanine synthetase (UGMDDS), EC 6.3.2.15
   D-Alanyl-D-alanine + ATP + UDP-N-acetylmuramoyl-L-alanyl-D-gamma-glutamyl-meso-2,6-diaminopimelate → ADP + proton + hydrogenphosphate + UDP-N-acetylmuramoyl-L-alanyl-D-glutamyl-meso-2,6-diaminopimeloyl-D-alanyl-D-alanine  (cytosol)

28. phospho-N-acetylmuramoyl-pentapeptide-transferase (meso-2,6-diaminopimelate) (PAPPT3), EC 2.7.8.13
   Undecaprenyl phosphate + UDP-N-acetylmuramoyl-L-alanyl-D-glutamyl-meso-2,6-diaminopimeloyl-D-alanyl-D-alanine → Undecaprenyl-diphospho-N-acetylmuramoyl-L-alanyl-D-glutamyl-meso-2,6-diaminopimeloyl-D-alanyl-D-alanine + UMP  (cytosol)
   Genes: WP_000964141.1 or SEEN447_RS26290

29. UDP-N-acetylglucosamine-N-acetylmuramyl-(pentapeptide)pyrophosphoryl-undecaprenol N-acetylglucosamine transferase (UAGPT3), EC 2.4.1.227
   UDP-N-acetyl-alpha-D-glucosamine(2-) + Undecaprenyl-diphospho-N-acetylmuramoyl-L-alanyl-D-glutamyl-meso-2,6-diaminopimeloyl-D-alanyl-D-alanine → proton + Undecaprenyl-diphospho-N-acetylmuramoyl-(N-acetylglucosamine)-L-ala-D-glu-meso-2,6-diaminopimeloyl-D-ala-D-ala + UDP  (cytosol)
   Genes: SEEN447_RS26305 or WP_000016618.1

30. glutamine synthetase (uaagmda) (GLNSP3), EC 6.3.1.2
   ATP + Ammonium + Undecaprenyl-diphospho-N-acetylmuramoyl-(N-acetylglucosamine)-L-ala-D-glu-meso-2,6-diaminopimeloyl-D-ala-D-ala → ADP + proton + hydrogenphosphate + Undecaprenyl-diphospho-N-acetylmuramoyl-(N-acetylglucosamine)-L-alanyl-D-glutaminyl-meso-2,6-diaminopimeloyl-D-alanyl-D-alanine  (cytosol)
   Genes: SEEN447_RS23585

31. Peptidoglycan subunit synthesis (PEPGLY)
   Peptidoglycan polymer (n-1 subunits) + proton + Undecaprenyl-diphospho-N-acetylmuramoyl-(N-acetylglucosamine)-L-ala-D-glu-meso-2,6-diaminopimeloyl-D-ala-D-ala → Peptidoglycan polymer (n subunits) + Carbon dioxide + Undecaprenyl diphosphate  (cytosol)
   Genes: SEEN447_RS43445 or SEEN447_RS24785

32. undecaprenyl-diphosphatase (UDCPDP), EC 3.6.1.27
   Water + Undecaprenyl diphosphate → proton + hydrogenphosphate + Undecaprenyl phosphate  (cytosol)
   Genes: WP_001520197.1 or WP_001281933.1 or SEEN447_RS31250

33. UDP-N-acetylglucosamine:undecaprenylphosphate N-acetylglucosamine -1-phosphate transferase (ACGAMT), EC 2.7.8.33
   UDP-N-acetyl-alpha-D-glucosamine(2-) + Undecaprenyl phosphate → UMP + Undecaprenyl diphospho N-acetyl-glucosamine  (cytosol)
   Genes: SEEN447_RS44730

34. phospho-N-acetylmuramoyl-pentapeptide-transferase (gamma-glutamate) (PAPPT2), EC 2.7.8.13
   UDP-N-acetylmuramoyl-L-alanyl-gamma-D-glutamyl-L-lysyl-D-alanyl-D-alanine + Undecaprenyl phosphate → Undecaprenyl-diphospho-N-acetylmuramoyl-L-alanyl-gamma-D-glutamyl-L-lysyl-D-alanyl-D-alanine + UMP  (cytosol)
   Genes: WP_000964141.1 or SEEN447_RS26290

35. UDP-N-acetylglucosamine-N-acetylmuramyl-(pentapeptide)pyrophosphoryl-undecaprenol N-acetylglucosamine transferase (UAGPT2), EC 2.4.1.227
   Undecaprenyl-diphospho-N-acetylmuramoyl-L-alanyl-gamma-D-glutamyl-L-lysyl-D-alanyl-D-alanine + UDP-N-acetyl-alpha-D-glucosamine(2-) → proton + Undecaprenyl-diphospho-N-acetylmuramoyl-(N-acetylglucosamine)-L-alanyl-gamma-D-glutamyl-L-lysyl-D-alanyl-D-alanine + UDP  (cytosol)
   Genes: WP_000016618.1 or SEEN447_RS26305

36. glutamine synthetase (uaaGgla) (GLNSP2), EC 6.3.1.2
   ATP + Ammonium + Undecaprenyl-diphospho-N-acetylmuramoyl-(N-acetylglucosamine)-L-alanyl-gamma-D-glutamyl-L-lysyl-D-alanyl-D-alanine → ADP + proton + hydrogenphosphate + Undecaprenyl-diphospho-N-acetylmuramoyl-(N-acetylglucosamine)-L-alanyl-D-isoglutaminyl-L-lysyl-D-alanyl-D-alanine  (cytosol)
   Genes: SEEN447_RS23585

37. Undecaprenyl diphosphate synthase (UDCPDPS), EC 2.5.1.31
   Farnesyl diphosphate + 8 Isopentenyl diphosphate → 8 Diphosphate + Undecaprenyl diphosphate  (cytosol)
   Genes: SEEN447_RS24630

38. URFGTT, EC 2.1.1.-
   2-Octaprenyl-6-methoxy-1,4-benzoquinone + S-Adenosyl-L-methionine → 2-Octaprenyl-3-methyl-6-methoxy-1,4-benzoquinone + S-Adenosyl-L-homocysteine + proton  (cytosol)
   Genes: 796737.3.4585_13.peg